2702.491 (emmamglass/bacterialvaginosis_interactions): Fatty acid biosynthesis
Organism: Gardnerella vaginalis
33 reactions and 6 genes.
The model file names no subsystems; reactions are grouped by the subsystem or pathway that their identifiers have in BiGG, VMH, KEGG or MetaCyc, so a group may be only a fragment of its pathway.
Identifiers like gva:HMPREF0424_0812 are KEGG genes, often of other species, which seem to stand in for this genome's matching genes.

1. Acyl-Coenzyme A Ligase (rxn37337_c), EC 6.2.1.3
   CoA + Palmitate + ATP -> AMP + Palmitoyl-CoA + PPi + H+  (cytosol)
   Genes: gva:HMPREF0424_0812 or gva:HMPREF0424_0860 or gva:HMPREF0424_0949

2. ACCOACr (rxn38011_c), EC 6.4.1.2
   ATP + Acetyl-CoA + H2CO3 -> Malonyl-CoA + ADP + Phosphate + H+  (cytosol)
   Genes: gva:HMPREF0424_1199

3. FabD (rxn30156_c), EC 2.3.1.39, 2.3.1.85, 2.3.1.86
   H+ + Malonyl-CoA + ACP <-> CoA + Malonyl-acyl-carrierprotein-  (cytosol)
   Genes: gva:HMPREF0424_1197

4. 3-oxoacyl-[acyl-carrier-protein] synthase (rxn31276_c), EC 2.3.1.179, 2.3.1.180, 2.3.1.41
   Malonyl-acyl-carrierprotein- + Myristoyl-ACP <-> 3-oxohexadecanoyl-acp + CO2 + ACP  (cytosol)
   Genes: gva:HMPREF0424_1197

5. (3R)-3-Hydroxypalmitoyl-[acyl-carrier-protein]:NADP+ oxidoreductase (rxn31257_c), EC 1.1.1.100, 2.3.1.85, 2.3.1.86
   R-3-hydroxypalmitoyl-acyl-carrierprotein- + NADP + 2 H+ <-> NADPH + 3-oxohexadecanoyl-acp  (cytosol)
   Genes: gva:HMPREF0424_1197

6. Acetoacetyl-[Acyl-Carrier Protein] Synthase (rxn37965_c), EC 2.3.1.179, 2.3.1.180, 2.3.1.41
   Acetyl-ACP + Malonyl-acyl-carrierprotein- <-> Acetoacetyl-ACP + CO2 + ACP  (cytosol)
   Genes: gva:HMPREF0424_1197

7. (3R)-3-Hydroxybutanoyl-[acyl-carrier protein]:NADP+ oxidoreductase (rxn31254_c), EC 1.1.1.100, 2.3.1.85, 2.3.1.86
   (R)-3-Hydroxybutanoyl-[acyl-carrier protein] + NADP <-> NADPH + Acetoacetyl-ACP  (cytosol)
   Genes: gva:HMPREF0424_1197

8. 3-Oxoacyl-[Acyl-Carrier-Protein] Synthase Homolog (rxn30096_c), EC 2.3.1.-, 2.3.1.179, 2.3.1.41
   H+ + hexadecanoyl-acp + Malonyl-acyl-carrierprotein- <-> 3-Oxostearoyl-[acp] + CO2 + ACP  (cytosol)
   Genes: gva:HMPREF0424_1197

9. Beta-Ketoacyl-Acp Synthetase (rxn38490_c), EC 2.3.1.179, 2.3.1.180, 2.3.1.41
   Dodecanoyl-ACP + Malonyl-acyl-carrierprotein- <-> CO2 + 3-oxotetradecanoyl-acp + ACP  (cytosol)
   Genes: gva:HMPREF0424_1197

10. 3-Oxo-Meristoyl-[Acyl-Carrier Protein] Reductase (rxn38492_c), EC 1.1.1.100, 2.3.1.85, 2.3.1.86
   HMA + NADP <-> 3-oxotetradecanoyl-acp + NADPH  (cytosol)
   Genes: gva:HMPREF0424_1197

11. 3-oxo-dodecanoyl-[acyl-carrier protein] synthase (rxn38487_c), EC 2.3.1.179, 2.3.1.180, 2.3.1.41
   Decanoyl-ACP + Malonyl-acyl-carrierprotein- <-> CO2 + 3-oxododecanoyl-acp + ACP  (cytosol)
   Genes: gva:HMPREF0424_1197

12. 3-Oxo-Dodecanoyl-[Acyl-Carrier Protein] Reductase (rxn38489_c), EC 1.1.1.100, 2.3.1.85, 2.3.1.86
   D-3-Hydroxydodecanoyl-[acp] + NADP <-> 3-oxododecanoyl-acp + NADPH  (cytosol)
   Genes: gva:HMPREF0424_1197

13. 3-oxo-decanoyl-[acyl-carrier protein] synthase (rxn38486_c), EC 2.3.1.179, 2.3.1.180, 2.3.1.41
   Octanoyl-ACP + Malonyl-acyl-carrierprotein- <-> 3-oxodecanoyl-acp + CO2 + ACP  (cytosol)
   Genes: gva:HMPREF0424_1197

14. (3R)-3-Hydroxydecanoyl-[acyl-carrier-protein]:NADP+ oxidoreductase (rxn31255_c), EC 1.1.1.100, 2.3.1.85, 2.3.1.86
   (R)-3-Hydroxydecanoyl-[acyl-carrier protein] + NADP <-> NADPH + H+ + 3-oxodecanoyl-acp  (cytosol)
   Genes: gva:HMPREF0424_1197

15. 3-oxoacyl-[acyl-carrier-protein] synthase III, beta-ketoacyl-ACP synthase III / 3-ketoacyl-acyl carrier protein synthase III (KAS III) (rxn31225_c), EC 2.3.1.179, 2.3.1.180, 2.3.1.38
   Acetyl-CoA + ACP <-> CoA + Acetyl-ACP  (cytosol)
   Genes: gva:HMPREF0424_1197

16. 3-oxo-hexanoyl-[acyl-carrier protein] synthase (rxn38482_c), EC 2.3.1.179, 2.3.1.180, 2.3.1.41
   Butyryl-ACP + Malonyl-acyl-carrierprotein- <-> 3-Oxohexanoyl-[acp] + CO2 + ACP  (cytosol)
   Genes: gva:HMPREF0424_1197

17. 3-Hydroxyhexanoyl-[Acyl-Carrier Protein] Reductase (rxn38484_c), EC 1.1.1.100, 2.3.1.85, 2.3.1.86
   NADP + D-3-Hydroxyhexanoyl-[acp] <-> NADPH + 3-Oxohexanoyl-[acp]  (cytosol)
   Genes: gva:HMPREF0424_1197

18. 3-oxo-octanoyl-[acyl-carrier protein] synthase (rxn38485_c), EC 2.3.1.179, 2.3.1.180, 2.3.1.41
   H+ + Hexanoyl-ACP + Malonyl-acyl-carrierprotein- <-> CO2 + 3-oxooctanoyl-acp + ACP  (cytosol)
   Genes: gva:HMPREF0424_1197

19. (3R)-3-Hydroxyoctanoyl-[acyl-carrier-protein]:NADP+ oxidoreductase (rxn31256_c), EC 1.1.1.100, 2.3.1.85, 2.3.1.86
   (R)-3-Hydroxyoctanoyl-[acyl-carrier protein] + NADP <-> 3-oxooctanoyl-acp + NADPH + H+  (cytosol)
   Genes: gva:HMPREF0424_1197

20. 2enoyl-acp reductase (c4:0) (rxn31253_c), EC 1.3.1.9, 2.3.1.86
   Butyryl-ACP + NAD <-> But-2-enoyl-[acyl-carrier protein] + NADH + 2 H+  (cytosol)
   Genes: scg:SCI_0318 or gva:HMPREF0424_1197

21. Crotonoyl-[Acyl-Carrier-Protein] Hydratase (rxn31321_c), EC 4.2.1.58
   (R)-3-Hydroxybutanoyl-[acyl-carrier protein] <-> H2O + But-2-enoyl-[acyl-carrier protein]  (cytosol)
   Genes: gva:HMPREF0424_1197

22. C-acyltransferase(decarboxylating, oxoacyl- and enoyl-reducing) (rxn31275_c), EC 1.3.1.9, 2.3.1.86
   Myristoyl-ACP + NAD <-> (2E)-Tetradecenoyl-[acp] + NADH + 2 H+  (cytosol)
   Genes: scg:SCI_0318 or gva:HMPREF0424_1197

23. Fatty-Acid Synthase (rxn31326_c), EC 2.3.1.85, 2.3.1.86, 4.2.1.59
   HMA <-> H2O + (2E)-Tetradecenoyl-[acp]  (cytosol)
   Genes: gva:HMPREF0424_1197

24. Trans Dodec-2-Enoyl-[Acp] Reductase (rxn25749_c), EC 1.3.1.9, 2.3.1.86
   Dodecanoyl-ACP + NAD <-> (2E)-Dodecenoyl-[acp] + NADH + 2 H+  (cytosol)
   Genes: scg:SCI_0318 or gva:HMPREF0424_1197

25. Fatty-Acid Synthase (rxn31325_c), EC 2.3.1.85, 2.3.1.86, 4.2.1.58
   D-3-Hydroxydodecanoyl-[acp] <-> H2O + (2E)-Dodecenoyl-[acp]  (cytosol)
   Genes: gva:HMPREF0424_1197

26. 2enoyl-acp reductase (c16:0) (rxn31277_c), EC 1.3.1.9, 2.3.1.86
   hexadecanoyl-acp + NAD <-> (2E)-Hexadecenoyl-[acp] + NADH + H+  (cytosol)
   Genes: scg:SCI_0318 or gva:HMPREF0424_1197

27. Fatty-Acid Synthase (rxn31327_c), EC 2.3.1.85, 2.3.1.86, 4.2.1.61
   2 H+ + R-3-hydroxypalmitoyl-acyl-carrierprotein- <-> H2O + (2E)-Hexadecenoyl-[acp]  (cytosol)
   Genes: gva:HMPREF0424_1197

28. Trans Oct-2-Enoyl-[Acp] Reductase (rxn25746_c), EC 1.3.1.9, 2.3.1.86
   Octanoyl-ACP + NAD <-> (2E)-Octenoyl-[acp] + NADH + H+  (cytosol)
   Genes: scg:SCI_0318 or gva:HMPREF0424_1197

29. Fatty-Acid Synthase (rxn31323_c), EC 2.3.1.85, 2.3.1.86, 4.2.1.58
   (R)-3-Hydroxyoctanoyl-[acyl-carrier protein] <-> H2O + (2E)-Octenoyl-[acp]  (cytosol)
   Genes: gva:HMPREF0424_1197

30. 2enoyl-acp reductase (c10:0) (rxn31272_c), EC 1.3.1.9, 2.3.1.86
   Decanoyl-ACP + NAD <-> (2E)-Decenoyl-[acp] + NADH + 2 H+  (cytosol)
   Genes: scg:SCI_0318 or gva:HMPREF0424_1197

31. Fatty-Acid Synthase (rxn31324_c), EC 2.3.1.85, 2.3.1.86, 4.2.1.58
   (R)-3-Hydroxydecanoyl-[acyl-carrier protein] <-> H2O + H+ + (2E)-Decenoyl-[acp]  (cytosol)
   Genes: gva:HMPREF0424_1197

32. Trans Hex-2-Enoyl-[Acp]-Reductase (rxn25745_c), EC 1.3.1.9, 2.3.1.86
   Hexanoyl-ACP + NAD <-> (2E)-Hexenoyl-[acp] + NADH + H+  (cytosol)
   Genes: scg:SCI_0318 or gva:HMPREF0424_1197

33. Fatty-Acid Synthase (rxn31322_c), EC 2.3.1.85, 2.3.1.86, 4.2.1.58
   D-3-Hydroxyhexanoyl-[acp] <-> H2O + (2E)-Hexenoyl-[acp]  (cytosol)
   Genes: gva:HMPREF0424_1197